One subsystem of AGORA2 Bacillus toyonensis BAG1O 2, a genome-scale metabolic model of Bacillus toyonensis BAG1O 2, version 2.01: 4 reactions and 10 genes.

1. Galactose-1-Phosphate Uridylyltransferase, EC 2.7.7.10, 2.7.7.64
   D-galactopyranose 1-phosphate + H+ + UTP ⇌ Diphosphate + UDP-D-galactose(2-)  (cytosol)
   Genes: Bacillus_toyonensis_BAG1O_2__.RAST.CDS.5262

2. UDPglucose 4-Epimerase, EC 5.1.3.2
   UDPglucose ⇌ UDP-D-galactose(2-)  (cytosol)
   Genes: Bacillus_toyonensis_BAG1O_2__.RAST.CDS.5205 or Bacillus_toyonensis_BAG1O_2__.RAST.CDS.2265 or Bacillus_toyonensis_BAG1O_2__.RAST.CDS.112 or Bacillus_toyonensis_BAG1O_2__.RAST.CDS.305

3. UTP-Glucose-1-Phosphate Uridylyltransferase, EC 2.7.7.9
   D-Glucose 1-phosphate + H+ + UTP ⇌ Diphosphate + UDPglucose  (cytosol)
   Genes: Bacillus_toyonensis_BAG1O_2__.RAST.CDS.621 or Bacillus_toyonensis_BAG1O_2__.RAST.CDS.289

4. b-galactosidase, EC 3.2.1.23
   H2O + Lactose → D-Galactose + D-glucose  (cytosol)
   Genes: Bacillus_toyonensis_BAG1O_2__.RAST.CDS.5206 or Bacillus_toyonensis_BAG1O_2__.RAST.CDS.5770 or Bacillus_toyonensis_BAG1O_2__.RAST.CDS.3456

Genes: Bacillus_toyonensis_BAG1O_2__.RAST.CDS.5262, Bacillus_toyonensis_BAG1O_2__.RAST.CDS.621, Bacillus_toyonensis_BAG1O_2__.RAST.CDS.289, Bacillus_toyonensis_BAG1O_2__.RAST.CDS.5206, Bacillus_toyonensis_BAG1O_2__.RAST.CDS.5770, Bacillus_toyonensis_BAG1O_2__.RAST.CDS.3456, Bacillus_toyonensis_BAG1O_2__.RAST.CDS.5205, Bacillus_toyonensis_BAG1O_2__.RAST.CDS.2265, Bacillus_toyonensis_BAG1O_2__.RAST.CDS.112, Bacillus_toyonensis_BAG1O_2__.RAST.CDS.305

Subsystem: Galactose metabolism